One subsystem of KBase model GCF_001854245.1, a genome-scale metabolic model of Desulfococcus multivorans: 49 reactions and 40 genes.
The model file names no subsystems; reactions are grouped by the subsystem or pathway that their identifiers have in BiGG, VMH, KEGG or MetaCyc, so a group may be only a fragment of its pathway.

1. guanosine-3',5'-bis(diphosphate) 3'-diphosphohydrolase, EC 3.1.7.2
   H2O + Guanosine 3',5'-bis(diphosphate) => PPi + GDP  (cytosol)
   Genes: dmul_RS07495

2. ATP:AMP phosphotransferase, EC 2.7.4.3
   ATP + AMP + H+ <=> 2 ADP  (cytosol)
   Genes: dmul_RS06055

3. 2'-Deoxyguanosine 5'-triphosphate:oxydized-thioredoxin 2'-oxidoreductase, EC 1.17.4.2
   GTP + trdrd => H2O + dGTP + trdox  (cytosol)
   Genes: dmul_RS16240

4. dGTP triphosphohydrolase, EC 3.1.5.1
   H2O + dGTP <=> Deoxyguanosine + Triphosphate  (cytosol)
   Genes: dmul_RS15520

5. Deoxyguanosine:orthophosphate ribosyltransferase, EC 2.4.2.1, 2.4.2.4
   Phosphate + Deoxyguanosine <=> Guanine + deoxyribose-1-phosphate  (cytosol)
   Genes: dmul_RS14080

6. guanosine:phosphate alpha-D-ribosyltransferase, EC 2.4.2.1, 2.4.2.15
   Phosphate + Guanosine <=> Guanine + Ribose 1-phosphate  (cytosol)
   Genes: dmul_RS14080

7. GMP:diphosphate 5-phospho-alpha-D-ribosyltransferase, EC 2.4.2.22, 2.4.2.7, 2.4.2.8
   PRPP + Guanine => PPi + H+ + GMP  (cytosol)
   Genes: dmul_RS18730 or dmul_RS15400

8. inosine-5'-phosphate:NADP+ oxidoreductase (aminating), EC 1.6.6.8, 1.7.1.7
   NADPH + 2 H+ + GMP => NADP + NH3 + IMP  (cytosol)
   Genes: dmul_RS06910

9. IMP:L-aspartate ligase (GDP-forming), EC 6.3.4.4
   GTP + L-Aspartate + IMP => Phosphate + GDP + 2 H+ + Adenylosuccinate  (cytosol)
   Genes: dmul_RS11035

10. N6-(1,2-dicarboxyethyl)AMP AMP-lyase (fumarate-forming), EC 4.3.2.2
   Adenylosuccinate <=> AMP + Fumarate  (cytosol)
   Genes: dmul_RS09940

11. 1-(5'-Phosphoribosyl)-5-amino-4-(N-succinocarboxamide)-imidazole AMP-lyase, EC 4.3.2.2
   SAICAR <=> H+ + Fumarate + AICAR  (cytosol)
   Genes: dmul_RS09940

12. 10-Formyltetrahydrofolate:5'-phosphoribosyl-5-amino-4-imidazolecarboxamide formyltransferase, EC 2.1.2.3
   10-Formyltetrahydrofolate + AICAR <=> Tetrahydrofolate + FAICAR  (cytosol)
   Genes: dmul_RS14150 and dmul_RS04530

13. 10-Formyltetrahydrofolate:5'-phosphoribosylglycinamide formyltransferase, EC 2.1.2.2
   10-Formyltetrahydrofolate + GAR <=> H+ + Tetrahydrofolate + N-Formyl-GAR  (cytosol)
   Genes: dmul_RS07470

14. 5'-Phosphoribosylformylglycinamide:L-glutamine amido-ligase (ADP-forming), EC 6.3.5.3
   H2O + ATP + L-Glutamine + N-Formyl-GAR => ADP + Phosphate + L-Glutamate + H+ + 5'-Phosphoribosylformylglycinamidine  (cytosol)
   Genes: dmul_RS06125 and dmul_RS06130

15. 2-(Formamido)-N1-(5-phosphoribosyl)acetamidine cyclo-ligase (ADP-forming), EC 6.3.3.1
   ATP + 5'-Phosphoribosylformylglycinamidine <=> ADP + Phosphate + H+ + AIR  (cytosol)
   Genes: dmul_RS19280

16. IMP 1,2-hydrolase (decyclizing), EC 2.1.2.3, 3.5.4.10
   H2O + IMP <=> FAICAR  (cytosol)
   Genes: dmul_RS14150 and dmul_RS04530

17. IMP:NAD+ oxidoreductase, EC 1.1.1.205
   H2O + NAD + IMP <=> NADH + H+ + XMP  (cytosol)
   Genes: dmul_RS15710 and dmul_RS12390 and dmul_RS17950

18. Xanthosine-5'-phosphate:L-glutamine amido-ligase (AMP-forming), EC 6.3.5.2
   H2O + ATP + L-Glutamine + XMP => PPi + AMP + L-Glutamate + 3 H+ + GMP  (cytosol)
   Genes: dmul_RS10045

19. ATP:GMP phosphotransferase, EC 2.7.4.8
   ATP + H+ + GMP <=> ADP + GDP  (cytosol)
   Genes: dmul_RS04255

20. inosine:phosphate alpha-D-ribosyltransferase, EC 2.4.2.1, 2.4.2.15
   Phosphate + Inosine <=> HYXN + Ribose 1-phosphate  (cytosol)
   Genes: dmul_RS14080

21. IMP:diphosphate phospho-D-ribosyltransferase, EC 2.4.2.8
   PRPP + HYXN => PPi + H+ + IMP  (cytosol)
   Genes: dmul_RS18730

22. hypoxanthine:NAD+ oxidoreductase, EC 1.17.1.4
   H2O + NAD + HYXN <=> NADH + H+ + XAN  (cytosol)
   Genes: dmul_RS18140 or dmul_RS18505 or dmul_RS18135

23. xanthine:NAD+ oxidoreductase, EC 1.1.1.204, 1.17.1.4
   H2O + NAD + XAN => NADH + H+ + Urate  (cytosol)
   Genes: dmul_RS18140 or dmul_RS18505 or dmul_RS18135

24. XMP:pyrophosphate phosphoribosyltransferase, EC 2.4.2.22, 2.4.2.8
   PRPP + XAN => PPi + H+ + XMP  (cytosol)
   Genes: dmul_RS18730 or dmul_RS15400

25. Xanthosine:orthophosphate ribosyltransferase, EC 2.4.2.-, 2.4.2.1
   Phosphate + Xanthosine <=> XAN + Ribose 1-phosphate  (cytosol)
   Genes: dmul_RS14080

26. Adenosine:phosphate alpha-D-ribosyltransferase, EC 2.4.2.1
   Phosphate + Adenosine <=> Adenine + Ribose 1-phosphate  (cytosol)
   Genes: dmul_RS14080

27. Adenine aminohydrolase, EC 3.5.4.2
   H2O + H+ + Adenine => NH3 + HYXN  (cytosol)
   Genes: dmul_RS11990 and dmul_RS01620

28. Deoxyinosine:orthophosphate ribosyltransferase, EC 2.4.2.1, 2.4.2.4
   Phosphate + Deoxyinosine <=> HYXN + deoxyribose-1-phosphate  (cytosol)
   Genes: dmul_RS14080

29. Deoxyadenosine:orthophosphate ribosyltransferase, EC 2.4.2.1
   Phosphate + Deoxyadenosine <=> Adenine + deoxyribose-1-phosphate  (cytosol)
   Genes: dmul_RS14080

30. ATP:dGDP phosphotransferase, EC 2.7.4.6
   ATP + dGDP <=> ADP + dGTP  (cytosol)
   Genes: dmul_RS04430

31. rxn04457
   5-Hydroxy-2-oxo-4-ureido-2,5-dihydro-1H-imidazole-5-carboxylate => CO2 + (R)-Allantoin  (cytosol)

32. 5-phosphoribosylamine:diphosphate phospho-alpha-D-ribosyltransferase (glutamate-amidating), EC 2.4.2.14
   H2O + L-Glutamine + PRPP => PPi + L-Glutamate + H+ + 5-Phosphoribosylamine  (cytosol)
   Genes: dmul_RS02605 and dmul_RS07415

33. 5-Phospho-D-ribosylamine:glycine ligase (ADP-forming), EC 6.3.4.13
   ATP + Glycine + 5-Phosphoribosylamine => ADP + Phosphate + H+ + GAR  (cytosol)
   Genes: dmul_RS18420

34. ATP:GDP phosphotransferase, EC 2.7.4.6
   ATP + GDP <=> ADP + GTP  (cytosol)
   Genes: dmul_RS04430

35. ATP:(d)GMP phosphotransferase, EC 2.7.4.12, 2.7.4.8
   ATP + H+ + dGMP <=> ADP + dGDP  (cytosol)
   Genes: dmul_RS04255

36. 1-(5-Phosphoribosyl)-5-amino-4-carboxyimidazole:L-aspartate ligase (ADP-forming), EC 6.3.2.6
   ATP + L-Aspartate + 5'-Phosphoribosyl-4-carboxy-5-aminoimidazole => ADP + Phosphate + H+ + SAICAR  (cytosol)
   Genes: dmul_RS10675

37. ATP:IDP phosphotransferase, EC 2.7.4.6
   ATP + IDP <=> ADP + ITP  (cytosol)
   Genes: dmul_RS04430

38. ADPribose ribophosphohydrolase, EC 3.6.1.-, 3.6.1.13, 3.6.1.21
   H2O + ADPribose => AMP + 2 H+ + ribose-5-phosphate  (cytosol)
   Genes: dmul_RS13410 and dmul_RS17570 and dmul_RS10435

39. ATP:sulfate adenylyltransferase, EC 2.7.7.4
   ATP + Sulfate <=> PPi + APS  (cytosol)
   Genes: dmul_RS13260

40. ATP:adenylylsulfate 3'-phosphotransferase, EC 2.7.1.25
   ATP + APS <=> ADP + 3-phosphoadenylylsulfate + H+  (cytosol)
   Genes: dmul_RS13260

41. ATP:GTP 3'-diphosphotransferase, EC 2.7.6.5
   ATP + GTP <=> AMP + 2 H+ + Guanosine 5'-triphosphate,3'-diphosphate  (cytosol)
   Genes: dmul_RS07495

42. ATP diphosphate-lyase (cyclizing; 3',5'-cyclic-AMP-forming), EC 4.6.1.1
   ATP => PPi + H+ + cAMP  (cytosol)
   Genes: (dmul_RS15575 and dmul_RS11730) or (dmul_RS15575 and dmul_RS11730)

43. ATP:dAMP phosphotransferase, EC 2.7.4.11, 2.7.4.3
   ATP + H+ + dAMP <=> ADP + dADP  (cytosol)
   Genes: dmul_RS06055

44. ATP:dADP phosphotransferase, EC 2.7.4.6
   ATP + dADP <=> ADP + dATP  (cytosol)
   Genes: dmul_RS04430

45. ATP:carbamate phosphotransferase, EC 2.7.2.2
   ATP + CO2 + NH3 <=> ADP + 2 H+ + Carbamoylphosphate  (cytosol)
   Genes: dmul_RS17280

46. Deoxyadenosine aminohydrolase, EC 3.5.4.4
   H2O + H+ + Deoxyadenosine => NH3 + Deoxyinosine  (cytosol)
   Genes: dmul_RS12680 and dmul_RS02180

47. Adenosine aminohydrolase, EC 3.5.4.4
   H2O + H+ + Adenosine => NH3 + Inosine  (cytosol)
   Genes: dmul_RS12680 and dmul_RS02180

48. 2'-Deoxyadenosine 5'-triphosphate:oxydized-thioredoxin 2'-oxidoreductase, EC 1.17.4.2
   ATP + trdrd => H2O + dATP + trdox  (cytosol)
   Genes: dmul_RS16240

49. ATP:adenosine 5'-phosphotransferase, EC 2.7.1.20, 2.7.1.74
   ATP + Adenosine => ADP + AMP + H+  (cytosol)

Genes: dmul_RS18730, dmul_RS14080, dmul_RS09940, dmul_RS18140, dmul_RS18505, dmul_RS18135, dmul_RS13260, dmul_RS07495, dmul_RS06910, dmul_RS06055, dmul_RS11990, dmul_RS01620, dmul_RS10045, dmul_RS16240, dmul_RS02605, dmul_RS07415, dmul_RS04430, dmul_RS11035, dmul_RS15520, dmul_RS04255, dmul_RS15400, dmul_RS10675, dmul_RS14150, dmul_RS04530, dmul_RS13410, dmul_RS17570, dmul_RS10435, dmul_RS18420, dmul_RS15575, dmul_RS11730, dmul_RS19280, dmul_RS15710, dmul_RS12390, dmul_RS17950, dmul_RS06125, dmul_RS06130, dmul_RS17280, dmul_RS07470, dmul_RS12680, dmul_RS02180

Subsystem: Purine metabolism